L-tyrosine degradation II in an organism or community that the file does not name
Subsystem of agita_genomic (mishakula-group/Dechloromonas_agitata_GSM), a genome-scale metabolic model of an organism or community that the file does not name. It holds 12 reactions and 1 gene.

1. methionine aminotransferase (rxn11208_c0), EC 2.6.1.1, 2.6.1.57, 2.6.1.5, 2.6.1.27
   L-Tyrosine-c0 + 4-methylthio 2-oxobutyrate-c0 <=> L-Methionine-c0 + p-hydroxyphenylpyruvate-c0  (cytosol)
   Genes: NZ_KI912532_1_2686672_2685488

2. L-tyrosine:2-oxoglutarate aminotransferase (TYRTA), EC 2.6.1.57
   2-Oxoglutarate-c0 + L-Tyrosine-c0 <=> L-Glutamate-c0 + p-hydroxyphenylpyruvate-c0  (cytosol)
   Genes: NZ_KI912532_1_2686672_2685488

3. L-Aspartate:2-oxoglutarate aminotransferase (ASPATh), EC 2.6.1.1, 2.6.1.57, 2.6.1.27
   2-Oxoglutarate-c0 + L-Aspartate-c0 <=> L-Glutamate-c0 + Oxaloacetate-c0  (cytosol)
   Genes: NZ_KI912532_1_2686672_2685488

4. L-Tryptophan:2-oxoglutarate aminotransferase (TRPTA), EC 2.6.1.1, 2.6.1.57, 2.6.1.27
   2-Oxoglutarate-c0 + L-Tryptophan-c0 <=> L-Glutamate-c0 + Indolepyruvate-c0  (cytosol)
   Genes: NZ_KI912532_1_2686672_2685488

5. L-Phenylalanine:2-oxoglutarate aminotransferase (rxn00493_c0), EC 2.6.1.57
   2-Oxoglutarate-c0 + L-Phenylalanine-c0 <=> L-Glutamate-c0 + Phenylpyruvate-c0  (cytosol)
   Genes: NZ_KI912532_1_2686672_2685488

6. L-Cysteine:2-oxoglutarate aminotransferase (CYSAT), EC 2.6.1.1, 2.6.1.57, 2.6.1.27
   2-Oxoglutarate-c0 + L-Cysteine-c0 <=> L-Glutamate-c0 + Mercaptopyruvate-c0  (cytosol)
   Genes: NZ_KI912532_1_2686672_2685488

7. L-cysteate:2-oxoglutarate aminotransferase (AATC), EC 2.6.1.1, 2.6.1.57, 2.6.1.27
   2-Oxoglutarate-c0 + L-Cysteate-c0 <=> L-Glutamate-c0 + 3-Sulfopyruvate-c0  (cytosol)
   Genes: NZ_KI912532_1_2686672_2685488

8. 3-Sulfino-L-alanine:2-oxoglutarate aminotransferase (rxn01906_c0), EC 2.6.1.1, 2.6.1.57, 2.6.1.27
   2-Oxoglutarate-c0 + 3-Sulfinoalanine-c0 <=> L-Glutamate-c0 + 3-Sulfinopyruvate  (cytosol)
   Genes: NZ_KI912532_1_2686672_2685488

9. 5-Hydroxy-L-tryptophan:2-oxoglutarate aminotransferase (rxn01947_c0), EC 2.6.1.1, 2.6.1.57, 2.6.1.27
   2-Oxoglutarate-c0 + 5-Hydroxy-L-tryptophan <=> L-Glutamate-c0 + 5-Hydroxyindolepyruvate  (cytosol)
   Genes: NZ_KI912532_1_2686672_2685488

10. R07396 (ARAT), EC 2.6.1.57
   L-Glutamate-c0 + 4-methylthio 2-oxobutyrate-c0 <=> 2-Oxoglutarate-c0 + L-Methionine-c0  (cytosol)
   Genes: NZ_KI912532_1_2686672_2685488

11. L-erythro-4-Hydroxyglutamate:2-oxoglutarate aminotransferase (rxn15507_c0), EC 2.6.1.1, 2.6.1.57, 2.6.1.27
   2-Oxoglutarate-c0 + L-erythro-4-Hydroxyglutamate-c0 <=> L-Glutamate-c0 + (2R)-2-hydroxy-4-oxopentanedioate  (cytosol)
   Genes: NZ_KI912532_1_2686672_2685488

12. L-arogenate:2-oxoglutarate aminotransferase (rxn01270_c0), EC 2.6.1.57
   Oxaloacetate-c0 + Pretyrosine-c0 <=> L-Aspartate-c0 + Prephenate-c0  (cytosol)
   Genes: NZ_KI912532_1_2686672_2685488